One subsystem of Path2Models BMID000000142337, a genome-scale metabolic model of Pectobacterium carotovorum subsp. carotovorum PCC21: 44 reactions and 30 genes.
The model assigns no subsystems; reactions are grouped by the KEGG pathway of their KEGG reaction, so a group may be only a fragment of its pathway. Arrows are two-way because the pipeline did not curate directions.

1. 2-(Nomega-L-arginino)succinate arginine-lyase (fumarate-forming), EC 4.3.2.1
   L-argininium(1+) + fumarate(2-) <=> (N(omega)-L-arginino)succinate(1-)  (intracellular)
   Genes: PCC21_001800

2. L-Citrulline:L-aspartate ligase (AMP-forming), EC 6.3.4.5
   H(+) + diphosphate(3-) + AMP + (N(omega)-L-arginino)succinate(1-) <=> L-citrulline zwitterion + ATP + L-aspartate(1-)  (intracellular)
   Genes: PCC21_000930

3. Carbamoyl-phosphate:L-ornithine carbamoyltransferase, EC 2.1.3.3
   H(+) + L-citrulline zwitterion + phosphate <=> L-ornithinium(1+) + carbamoyl phosphate(2-)  (intracellular)
   Genes: PCC21_003920

4. N2-Acetyl-L-ornithine amidohydrolase, EC 3.5.1.14, 3.5.1.16
   H2O + N(2)-acetyl-L-ornithine zwitterion <=> L-ornithinium(1+) + acetate  (intracellular)
   Genes: PCC21_001770

5. L-ornithine carboxy-lyase (putrescine-forming), EC 4.1.1.17
   H(+) + L-ornithinium(1+) <=> putrescine + CO(2)  (intracellular)
   Genes: PCC21_008940

6. S-adenosyl-L-methionine carboxy-lyase [(5-deoxy-5-adenosyl)(3-aminopropyl)methylsulfonium-forming], EC 4.1.1.50
   H(+) + S-adenosyl-L-methionine <=> CO(2) + S-adenosylmethioninaminium  (intracellular)
   Genes: PCC21_031650

7. S-adenosylmethioninamine:putrescine 3-aminopropyltransferase, EC 2.5.1.16
   H(+) + spermidine(3+) + 5'-S-methyl-5'-thioadenosine <=> putrescine + S-adenosylmethioninaminium  (intracellular)
   Genes: PCC21_031640

8. S-adenosylmethioninamine:spermidine 3-aminopropyltransferase, EC 2.5.1.16, 2.5.1.22
   H(+) + 5'-S-methyl-5'-thioadenosine + spermine(4+) <=> spermidine(3+) + S-adenosylmethioninaminium  (intracellular)
   Genes: PCC21_031640

9. N-Carbamoylputrescine amidohydrolase, EC 3.5.1.53
   2 H(+) + N-carbamoylputrescinium(1+) + H2O <=> putrescine + CO(2) + NH4(+)  (intracellular)
   Genes: PCC21_040580

10. L-arginine carboxy-lyase (agmatine-forming), EC 4.1.1.19
   H(+) + L-argininium(1+) <=> CO(2) + agmatinium(2+)  (intracellular)
   Genes: PCC21_036920

11. Agmatine iminohydrolase, EC 3.5.3.12
   H2O + agmatinium(2+) <=> N-carbamoylputrescinium(1+) + NH4(+)  (intracellular)
   Genes: PCC21_040570

12. L-Glutamate:NADP+ oxidoreductase (deaminating), EC 1.4.1.13, 1.4.1.2, 1.4.1.3, 1.4.1.4
   H2O + NADP(+) + L-glutamate <=> H(+) + NH4(+) + 2-oxoglutarate + NADPH  (intracellular)
   Genes: PCC21_000360 or PCC21_003120 or PCC21_003130

13. N2-Acetyl-L-ornithine:2-oxoglutarate aminotransferase, EC 2.6.1.11
   2-oxoglutarate + N(2)-acetyl-L-ornithine zwitterion <=> 2-acetamido-5-oxopentanoate + L-glutamate  (intracellular)
   Genes: PCC21_038450

14. N-acetyl-L-glutamate-5-semialdehyde:NADP+ 5-oxidoreductase (phosphrylating), EC 1.2.1.38
   H(+) + N-acetyl-L-gamma-glutamyl phosphate(3-) + NADPH <=> 2-acetamido-5-oxopentanoate + NADP(+) + phosphate  (intracellular)
   Genes: PCC21_001780

15. (S)-1-pyrroline-5-carboxylate:NADP+ oxidoreductase, EC 1.5.1.12
   2 H2O + (S)-1-pyrroline-5-carboxylate + NADP(+) <=> H(+) + NADPH + L-glutamate  (intracellular)
   Genes: PCC21_039960

16. L-Glutamate:ammonia ligase (ADP-forming), EC 6.3.1.2
   H(+) + L-glutamine zwitterion + ADP + phosphate <=> NH4(+) + ATP + L-glutamate  (intracellular)
   Genes: PCC21_000160

17. (S)-1-pyrroline-5-carboxylate:NAD+ oxidoreductase, EC 1.5.1.-, 1.5.1.12
   2 H2O + (S)-1-pyrroline-5-carboxylate + NAD(+) <=> H(+) + NADH(2-) + L-glutamate  (intracellular)
   Genes: PCC21_039960

18. acetyl-CoA:L-glutamate N-acetyltransferase, EC 2.1.4.1, 2.3.1.1
   H(+) + CoA + N-acetyl-L-glutamate(2-) <=> acetyl-CoA(4-) + L-glutamate  (intracellular)
   Genes: PCC21_009420

19. acetyl-CoA:putrescine N-acetyltransferase, EC 2.3.1.57
   H(+) + N-acetylputrescinium + CoA <=> putrescine + acetyl-CoA(4-)  (intracellular)
   Genes: PCC21_011560

20. putrescine:2-oxoglutarate aminotransferase, EC 2.6.1.29, 2.6.1.82
   putrescine + 2-oxoglutarate <=> 4-ammoniobutanal + L-glutamate  (intracellular)
   Genes: PCC21_014340

21. 4-aminobutanal:NAD+ 1-oxidoreductase, EC 1.2.1.-, 1.2.1.19, 1.2.1.3
   H2O + 4-ammoniobutanal + NAD(+) <=> 2 H(+) + NADH(2-) + 4-aminobutanoate  (intracellular)
   Genes: PCC21_014330

22. L-Proline:NAD+ 5-oxidoreductase, EC 1.5.1.2, 1.5.99.8
   H(+) + H(+) + NADH(2-) + (S)-1-pyrroline-5-carboxylate <=> L-proline + NAD(+)  (intracellular)
   Genes: PCC21_034550 or PCC21_039960

23. trans-4-Hydroxy-L-proline:NAD+ 5-oxidoreductase, EC 1.5.1.12, 1.5.1.2
   H(+) + H(+) + NADH(2-) + 1-pyrroline-3-hydroxy-5-carboxylate <=> NAD(+) + trans-4-hydroxy-L-proline zwitterion  (intracellular)
   Genes: PCC21_034550

24. trans-4-Hydroxy-L-proline:NADP+ 5-oxidoreductase, EC 1.5.1.12, 1.5.1.2
   H(+) + H(+) + NADPH + 1-pyrroline-3-hydroxy-5-carboxylate <=> NADP(+) + trans-4-hydroxy-L-proline zwitterion  (intracellular)
   Genes: PCC21_034550

25. trans-4-Hydroxy-L-proline:(acceptor) oxidoreductase, EC 1.5.-.-, 1.5.1.12, 1.5.99.8
   H(+) + FADH2 + 1-pyrroline-3-hydroxy-5-carboxylate <=> trans-4-hydroxy-L-proline zwitterion + FAD  (intracellular)
   Genes: PCC21_034550

26. L-Proline:NADP+ 5-oxidoreductase, EC 1.5.1.2
   2 H(+) + (S)-1-pyrroline-5-carboxylate + NADPH <=> L-proline + NADP(+)  (intracellular)
   Genes: PCC21_034550 or PCC21_039960

27. L-1-Pyrroline-3-hydroxy-5-carboxylate:NADP+ oxidoreductase, EC 1.5.1.12
   2 H2O + NADP(+) + 1-pyrroline-3-hydroxy-5-carboxylate <=> H(+) + 4-hydroxy-L-glutamate(1-) + NADPH  (intracellular)
   Genes: PCC21_039960

28. L-1-Pyrroline-3-hydroxy-5-carboxylate:NAD+ oxidoreductase, EC 1.5.1.-, 1.5.1.12
   2 H2O + NAD(+) + 1-pyrroline-3-hydroxy-5-carboxylate <=> H(+) + NADH(2-) + 4-hydroxy-L-glutamate(1-)  (intracellular)
   Genes: PCC21_039960

29. L-erythro-4-Hydroxyglutamate:NAD+ oxidoreductase, EC 1.5.1.12, 1.5.99.8
   H2O + L-4-hydroxyglutamate semialdehyde + NAD(+) <=> 2 H(+) + NADH(2-) + 4-hydroxy-L-glutamate(1-)  (intracellular)
   Genes: PCC21_039960

30. D-Aspartate:2-oxoglutarate aminotransferase, EC 2.6.1.21
   4-hydroxy-L-glutamate(1-) + oxaloacetate <=> D-4-hydroxy-2-oxoglutarate + D-aspartate(1-)  (intracellular)
   Genes: PCC21_029410

31. D-4-Hydroxy-2-oxoglutarate glyoxylate-lyase, EC 4.1.1.3, 4.1.2.14, 4.1.3.16
   pyruvate + glyoxylate <=> D-4-hydroxy-2-oxoglutarate  (intracellular)
   Genes: PCC21_018400

32. L-erythro-4-hydroxyglutamate:2-oxoglutarate aminotransferase, EC 2.6.1.1, 2.6.1.23
   2-oxoglutarate + 4-hydroxy-L-glutamate(1-) <=> L-glutamate + D-4-hydroxy-2-oxoglutarate  (intracellular)
   Genes: PCC21_029410

33. L-Glutamate 5-semialdehyde:NAD+ oxidoreductase, EC 1.5.1.12
   H2O + L-glutamic 5-semialdehyde zwitterion + NAD(+) <=> 2 H(+) + NADH(2-) + L-glutamate  (intracellular)
   Genes: PCC21_039960

34. ATP:L-glutamate 5-phosphotransferase, EC 2.7.2.11
   ATP + L-glutamate <=> L-gamma-glutamyl phosphate(2-) + ADP  (intracellular)
   Genes: PCC21_032780

35. L-glutamate-5-semialdehyde:NADP+ 5-oxidoreductase (phosphorylating), EC 1.2.1.41
   H(+) + L-gamma-glutamyl phosphate(2-) + NADPH <=> L-glutamic 5-semialdehyde zwitterion + NADP(+) + phosphate  (intracellular)
   Genes: PCC21_032770

36. L-glutamate:NAD+ oxidoreductase (deaminating), EC 1.4.1.2, 1.4.1.3, 1.4.1.4
   H2O + NAD(+) + L-glutamate <=> H(+) + NADH(2-) + NH4(+) + 2-oxoglutarate  (intracellular)
   Genes: PCC21_000360 or PCC21_003120 or PCC21_003130

37. L-ornithine ammonia-lyase (cyclizing; L-proline-forming), EC 4.3.1.12
   L-ornithinium(1+) <=> L-proline + NH4(+)  (intracellular)
   Genes: PCC21_023240

38. L-Glutamine amidohydrolase, EC 1.4.1.13, 1.4.7.1, 3.5.1.2, 3.5.1.38, 4.3.3.6, 6.3.5.4, 6.3.5.5
   H2O + L-glutamine zwitterion <=> NH4(+) + L-glutamate  (intracellular)
   Genes: PCC21_000160

39. N2-Acetyl-L-ornithine:L-glutamate N-acetyltransferase, EC 2.3.1.35
   L-ornithinium(1+) + N-acetyl-L-glutamate(2-) <=> N(2)-acetyl-L-ornithine zwitterion + L-glutamate  (intracellular)
   Genes: PCC21_001770

40. L-proline:(acceptor) oxidoreductase, EC 1.5.99.8
   H(+) + AH2 + (S)-1-pyrroline-5-carboxylate <=> L-proline + an oxidized electron acceptor  (intracellular)
   Genes: PCC21_039960 or PCC21_034550

41. N-Acetylputrescine acetylhydrolase, EC 3.5.1.62
   putrescine + acetate <=> N-acetylputrescinium + H2O  (intracellular)
   Genes: PCC21_011560

42. N-acetyl-L-citrulline amidohydrolase, EC 3.5.1.16, 3.5.1.-
   H2O + N-acetyl-L-citrullinate <=> L-citrulline zwitterion + acetate  (intracellular)
   Genes: PCC21_001770

43. ATP:N-acetyl-L-glutamate 5-phosphotransferase, EC 2.7.2.8
   ATP + N-acetyl-L-glutamate(2-) <=> N-acetyl-L-gamma-glutamyl phosphate(3-) + ADP  (intracellular)
   Genes: PCC21_001790

44. Urea:carbon-dioxide ligase (ADP-forming), EC 6.3.4.6
   H(+) + urea-1-carboxylate + ADP + phosphate <=> urea + ATP + bicarbonate  (intracellular)
   Genes: PCC21_022420 or PCC21_025000

Subsystem: Arginine and proline metabolism